AGORA2 Staphylococcus aureus M0312: Cell wall biosynthesis
Organism: Staphylococcus aureus M0312
74 reactions and 32 genes.

1. CDP-glycerol polyglycerophosphate glycerophosphotransferase
   N-Acetyl-beta-D-mannosaminyl-1,4-N-acetyl-D- glucosaminyldiphosphoundecaprenol + 45 CDPglycerol <-> 45 CMP + 45 H+ + Prenol-45n teichoic acid  (cytosol)
   Genes: unknown gene and B961_RS04235
   MetaNetX MNXR28650

2. D-alanine-polyphosphoribitol ligase
   45 D-alanine + 45 ATP + Prenol-45n teichoic acid -> 45 AMP + 45 H2O + 45 Diphosphate + Prenol-45n teichoic acid-alanine substituted  (cytosol)
   Genes: B961_RS05410 and B961_RS05405 and B961_RS05420 and B961_RS05415
   MetaNetX MNXR28649

3. Teichoic acid D-alanine substituted export
   Peptidoglycan polymer (n-1 subunits) + Prenol-45n teichoic acid-alanine substituted <-> glycerol teichoic acid (n=45), linked, D-ala substituted + Undecaprenyl phosphate  (cytosol)
   Genes: (B961_RS04225 or B961_RS11230) and (B961_RS04230 or B961_RS11225)
   MetaNetX MNXR28654

4. UDP-N-acetylglucosamine:undecaprenylphosphate N-acetylglucosamine -1-phosphate transferase, EC 2.7.8.33
   UDP-N-acetyl-alpha-D-glucosamine(2-) + Undecaprenyl phosphate -> UMP + Undecaprenyl diphospho N-acetyl-glucosamine  (cytosol)
   Genes: B961_RS04810
   MetaNetX MNXR81467

5. Minor teichoic acid synthesis (n=30)
   H2O + 30 UDP-N-acetyl-D-galactosamine(2-) + 30 UDPglucose <-> minor teichoic acid (acetylgalactosamine glucose phosphate, n=30) + 30 UDP + 30 UMP  (cytosol)
   MetaNetX MNXR84311

6. teichuronic acid n=45 unlinked GalNAc-GlcA repeated
   45 UDP-N-acetyl-D-galactosamine(2-) + 45 UDP-D-glucuronate <-> 45 H+ + teichuronic acid (GlcA + GalNac, 45 repeating unit) + 45 UDP + 45 UMP  (cytosol)
   Genes: unknown genes and B961_RS16400 and unknown genes
   MetaNetX MNXR67395

7. phospho-N-acetylmuramoyl-pentapeptide-transferase (gamma-glutamate), EC 2.7.8.13
   UDP-N-acetylmuramoyl-L-alanyl-gamma-D-glutamyl-L-lysyl-D-alanyl-D-alanine + Undecaprenyl phosphate -> Undecaprenyl-diphospho-N-acetylmuramoyl-L-alanyl-gamma-D-glutamyl-L-lysyl-D-alanyl-D-alanine + UMP  (cytosol)
   Genes: B961_RS07000
   MetaNetX MNXR55822

8. UDP-N-acetylglucosamine-N-acetylmuramyl-(pentapeptide)pyrophosphoryl-undecaprenol N-acetylglucosamine transferase, EC 2.4.1.227
   Undecaprenyl-diphospho-N-acetylmuramoyl-L-alanyl-gamma-D-glutamyl-L-lysyl-D-alanyl-D-alanine + UDP-N-acetyl-alpha-D-glucosamine(2-) -> H+ + Undecaprenyl-diphospho-N-acetylmuramoyl-(N-acetylglucosamine)-L-alanyl-gamma-D-glutamyl-L-lysyl-D-alanyl-D-alanine + UDP  (cytosol)
   Genes: B961_RS08380
   MetaNetX MNXR55984

9. glutamine synthetase (uaaGgla), EC 6.3.1.2
   ATP + Ammonium + Undecaprenyl-diphospho-N-acetylmuramoyl-(N-acetylglucosamine)-L-alanyl-gamma-D-glutamyl-L-lysyl-D-alanyl-D-alanine -> ADP + H+ + phosphate + Undecaprenyl-diphospho-N-acetylmuramoyl-(N-acetylglucosamine)-L-alanyl-D-isoglutaminyl-L-lysyl-D-alanyl-D-alanine  (cytosol)
   Genes: B961_RS07660
   MetaNetX MNXR83020

10. phospho-N-acetylmuramoyl-pentapeptide-transferase (meso-2,6-diaminopimelate), EC 2.7.8.13
   Undecaprenyl phosphate + UDP-N-acetylmuramoyl-L-alanyl-D-glutamyl-meso-2,6-diaminopimeloyl-D-alanyl-D-alanine -> Undecaprenyl-diphospho-N-acetylmuramoyl-L-alanyl-D-glutamyl-meso-2,6-diaminopimeloyl-D-alanyl-D-alanine + UMP  (cytosol)
   Genes: B961_RS07000
   MetaNetX MNXR4101

11. UDP-N-acetylglucosamine-N-acetylmuramyl-(pentapeptide)pyrophosphoryl-undecaprenol N-acetylglucosamine transferase, EC 2.4.1.227
   UDP-N-acetyl-alpha-D-glucosamine(2-) + Undecaprenyl-diphospho-N-acetylmuramoyl-L-alanyl-D-glutamyl-meso-2,6-diaminopimeloyl-D-alanyl-D-alanine -> H+ + Undecaprenyl-diphospho-N-acetylmuramoyl-(N-acetylglucosamine)-L-ala-D-glu-meso-2,6-diaminopimeloyl-D-ala-D-ala + UDP  (cytosol)
   Genes: B961_RS08380
   MetaNetX MNXR55985

12. glutamine synthetase (uaagmda), EC 6.3.1.2
   ATP + Ammonium + Undecaprenyl-diphospho-N-acetylmuramoyl-(N-acetylglucosamine)-L-ala-D-glu-meso-2,6-diaminopimeloyl-D-ala-D-ala -> ADP + H+ + phosphate + Undecaprenyl-diphospho-N-acetylmuramoyl-(N-acetylglucosamine)-L-alanyl-D-glutaminyl-meso-2,6-diaminopimeloyl-D-alanyl-D-alanine  (cytosol)
   Genes: B961_RS07660
   MetaNetX MNXR83021

13. Peptidoglycan subunit synthesis
   Peptidoglycan polymer (n-1 subunits) + H+ + Undecaprenyl-diphospho-N-acetylmuramoyl-(N-acetylglucosamine)-L-ala-D-glu-meso-2,6-diaminopimeloyl-D-ala-D-ala -> Peptidoglycan polymer (n subunits) + CO2 + Undecaprenyl diphosphate  (cytosol)
   Genes: B961_RS08550 or B961_RS10260
   MetaNetX MNXR67415

14. undecaprenyl-diphosphatase, EC 3.6.1.27
   H2O + Undecaprenyl diphosphate -> H+ + phosphate + Undecaprenyl phosphate  (cytosol)
   Genes: B961_RS04470
   MetaNetX MNXR55989

15. Teichoic acid glucose substituted export
   Peptidoglycan polymer (n-1 subunits) + Prenol-45n teichoic acid-glucose substituted <-> glycerol teichoic acid (n=45), linked, glucose substituted + Undecaprenyl phosphate  (cytosol)
   Genes: (B961_RS11230 or B961_RS04225) and (B961_RS11225 or B961_RS04230)
   MetaNetX MNXR28653

16. Teichoic acid unsubstituted export
   Peptidoglycan polymer (n-1 subunits) + Prenol-45n teichoic acid <-> glycerol teichoic acid (n=45), linked, unsubstituted + Undecaprenyl phosphate  (cytosol)
   Genes: (B961_RS04230 or B961_RS11225) and (B961_RS11230 or B961_RS04225)
   MetaNetX MNXR28652

17. Polyglycerol-phosphate alpha-glucosyltransferase
   Prenol-45n teichoic acid + 45 UDPglucose <-> 45 H+ + Prenol-45n teichoic acid-glucose substituted + 45 UDP  (cytosol)
   Genes: B961_RS03810 or B961_RS03815 or B961_RS05940
   MetaNetX MNXR80491

18. glucosamine-1-phosphate N-acetyltransferase, EC 2.3.1.157
   Acetyl-CoA + D-Glucosamine 1-phosphate -> N-Acetyl-D-glucosamine 1-phosphate + CoA + H+  (cytosol)
   Genes: 1224928.3.21_5_4.peg
   MetaNetX MNXR2417

19. glutamine synthetase (uaaAgld), EC 6.3.1.2
   ATP + Ammonium + Undecaprenyl-diphospho-N-acetylmuramoyl-(N-acetylglucosamine)-L-alanyl-D-glutamyl-L-lysyl-D-alanyl-D-alanine -> ADP + H+ + phosphate + Undecaprenyl-diphospho-N-acetylmuramoyl-(N-acetylglucosamine)-L-alanyl-D-glutaminyl-L-lysyl-D-alanyl-D-alanine  (cytosol)
   Genes: B961_RS07660
   MetaNetX MNXR83019

20. Hexadecanoyl(palmitoyl)-glycerol-3-phosphate O-acyltransferase
   Glycerol 3-phosphate + fa6coa,Iso-C16:0 CoA Isohexadecanoyl-CoA <-> 1-hexadecanoyl-sn-glycerol 3-phosphate + CoA  (cytosol)
   Genes: B961_RS08030 and B961_RS07235
   MetaNetX MNXR80496

21. isoheptadecanoyl-UDP-glucosyltransferase (monoglucosyl)
   1,2-Diisoheptadecanoyl-sn-glycerol + UDPglucose <-> H+ + Monoglucosyl-1,2 diisoheptadecanoylglycerol + UDP  (cytosol)
   Genes: B961_RS05825
   MetaNetX MNXR80528

22. isoheptadecanoyl-UDP-glucosyltransferase (diglucosyl)
   Monoglucosyl-1,2 diisoheptadecanoylglycerol + UDPglucose <-> Diglucosyl-1,2 diisoheptadecanoylglycerol + H+ + UDP  (cytosol)
   Genes: B961_RS05825
   MetaNetX MNXR80519

23. isoheptadecanoyl-lipoteichoic acid synthesis (n=24), linked, unsubstituted, EC 2.7.8.12
   24 CDPglycerol + Diglucosyl-1,2 diisoheptadecanoylglycerol <-> 24 CMP + 24 H+ + Isoheptadecanoyllipoteichoic acid (n=24), linked, unsubstituted  (cytosol)
   MetaNetX MNXR28749

24. Isoheptadecanoyl-lipoteichoic acid synthesis n=24 linked glucose substituted
   Isoheptadecanoyllipoteichoic acid (n=24), linked, unsubstituted + 24 UDPglucose <-> 24 H+ + Isoheptadecanoyllipoteichoic acid (n=24), linked, glucose substituted + 24 UDP  (cytosol)
   Genes: B961_RS03815 or B961_RS05940 or B961_RS03810
   MetaNetX MNXR80537

25. Isoheptadecanoyl-lipoteichoic acid synthesis n=24 unlinked D-alanine substituted
   24 D-alanine + 24 ATP + Isoheptadecanoyllipoteichoic acid (n=24), linked, unsubstituted -> 24 AMP + 24 H2O + Isoheptadecanoyllipoteichoic acid (n=24), linked, D-alanine substituted + 24 Diphosphate  (cytosol)
   Genes: B961_RS05420
   MetaNetX MNXR28776

26. isoheptadecanoyl-lipoteichoic acid synthesis (n=24), linked, N-acetylglucosamine substituted, EC 2.7.8.-
   Isoheptadecanoyllipoteichoic acid (n=24), linked, unsubstituted + 24 UDP-N-acetyl-alpha-D-glucosamine(2-) <-> 24 H+ + Isoheptadecanoyllipoteichoic acid (n=24), linked, N-acetyl-D-glucosamine + 24 UDP  (cytosol)
   Genes: B961_RS04810
   MetaNetX MNXR67457

27. isopentadecanoyl-UDP-glucosyltransferase (monoglucosyl)
   1,2-Diisopentadecanoyl-sn-glycerol + UDPglucose <-> H+ + Monoglucosyl-1,2 diisopentadecanoylglycerol + UDP  (cytosol)
   Genes: B961_RS05825
   MetaNetX MNXR80531

28. isopentadecanoyl-UDP-glucosyltransferase (diglucosyl)
   Monoglucosyl-1,2 diisopentadecanoylglycerol + UDPglucose <-> Diglucosyl-1,2 diisopentadecanoylglycerol + H+ + UDP  (cytosol)
   Genes: B961_RS05825
   MetaNetX MNXR80522

29. isotetradecanoyl-UDP-glucosyltransferase (monoglucosyl)
   1,2-Diisotetradecanoyl-sn-glycerol + UDPglucose <-> H+ + Monoglucosyl-1,2 diisotetradecanoylglycerol + UDP  (cytosol)
   Genes: B961_RS05825
   MetaNetX MNXR80530

30. isotetradecanoyl-UDP-glucosyltransferase (diglucosyl)
   Monoglucosyl-1,2 diisotetradecanoylglycerol + UDPglucose <-> Diglucosyl-1,2 diisotetradecanoylglycerol + H+ + UDP  (cytosol)
   Genes: B961_RS05825
   MetaNetX MNXR80521

31. isohexadecanoyl-UDP-glucosyltransferase (monoglucosyl)
   1,2-Diisohexadecanoyl-sn-glycerol + UDPglucose <-> H+ + Monoglucosyl-1,2 diisohexadecanoylglycerol + UDP  (cytosol)
   Genes: B961_RS05825
   MetaNetX MNXR80533

32. isohexadecanoyl-UDP-glucosyltransferase (diglucosyl)
   Monoglucosyl-1,2 diisohexadecanoylglycerol + UDPglucose <-> Diglucosyl-1,2 diisohexadecanoylglycerol + H+ + UDP  (cytosol)
   Genes: B961_RS05825
   MetaNetX MNXR80524

33. Myristoyl-UDP-glucosyltransferase monoglucosyl
   1,2-Diacyl-sn-glycerol (ditetradecanoyl, n-C14:0) + UDPglucose <-> H+ + Monoglucosyl-1,2 dimyristoylglycerol + UDP  (cytosol)
   Genes: B961_RS05825
   MetaNetX MNXR80526

34. Myristoyl-UDP-glucosyltransferase diglucosyl
   Monoglucosyl-1,2 dimyristoylglycerol + UDPglucose <-> Diglucosyl-1,2 dimyristoylglycerol + H+ + UDP  (cytosol)
   Genes: B961_RS05825
   MetaNetX MNXR80517

35. phosphoglucosamine mutase, EC 5.4.2.10
   D-Glucosamine 1-phosphate <-> D-Glucosamine 6-phosphate  (cytosol)
   Genes: 1224928.3.1744_3.peg or 1224928.3.2079_3.peg
   MetaNetX MNXR4183

36. Palmitoyl-UDP-glucosyltransferase monoglucosyl
   1,2-Diacyl-sn-glycerol (dihexadecanoyl, n-C16:0) + UDPglucose <-> H+ + Monoglucosyl-1,2 dipalmitoylglycerol + UDP  (cytosol)
   Genes: B961_RS05825
   MetaNetX MNXR80525

37. Palmitoyl-UDP-glucosyltransferase diglucosyl
   Monoglucosyl-1,2 dipalmitoylglycerol + UDPglucose <-> Diglucosyl-1,2 dipalmitoylglycerol + H+ + UDP  (cytosol)
   Genes: B961_RS05825
   MetaNetX MNXR80516

38. Stearoyl-glycerol-3-phosphate O-acyltransferase
   Glycerol 3-phosphate + Stearoyl-CoA (n-C18:0CoA) -> 1-octadecanoyl-sn-glycerol 3-phosphate + CoA  (cytosol)
   Genes: B961_RS07235 and B961_RS08030
   MetaNetX MNXR92341

39. Stearoyl-UDP-glucosyltransferase monoglucosyl
   1,2-Diacyl-sn-glycerol (dioctadecanoyl, n-C18:0) + UDPglucose -> H+ + Monoglucosyl-1,2 distearoylglycerol + UDP  (cytosol)
   Genes: B961_RS05825
   MetaNetX MNXR94335

40. Stearoyl-UDP-glucosyltransferase diglucosyl
   Monoglucosyl-1,2 distearoylglycerol + UDPglucose -> Diglucosyl-1,2 distearoylglycerol + H+ + UDP  (cytosol)
   Genes: B961_RS05825
   MetaNetX MNXR80518

41. stearoyl-lipoteichoic acid synthesis (n=24), linked, unsubstituted, EC 2.7.8.12
   24 CDPglycerol + Diglucosyl-1,2 distearoylglycerol <-> 24 CMP + 24 H+ + Stearoyllipoteichoic acid (n=24), linked, unsubstituted  (cytosol)
   MetaNetX MNXR28748

42. Stearoyl-lipoteichoic acsd synthesis n=24 linked glucose substituted
   Stearoyllipoteichoic acid (n=24), linked, unsubstituted + 24 UDPglucose <-> 24 H+ + Stearoyllipoteichoic acid (n=24), linked, glucose substituted + 24 UDP  (cytosol)
   Genes: B961_RS05940 or B961_RS03815 or B961_RS03810
   MetaNetX MNXR80536

43. Stearoyl-lipoteichoic acid synthesis n=24 unlinked D-alanine substituted
   24 D-alanine + 24 ATP + Stearoyllipoteichoic acid (n=24), linked, unsubstituted -> 24 AMP + 24 H2O + 24 Diphosphate + Stearoyllipoteichoic acid (n=24), linked, D-alanine substituted  (cytosol)
   Genes: B961_RS05420
   MetaNetX MNXR28775

44. stearoyl-lipoteichoic acid synthesis (n=24), linked, N-acetylglucosamine substituted, EC 2.7.8.-
   Stearoyllipoteichoic acid (n=24), linked, unsubstituted + 24 UDP-N-acetyl-alpha-D-glucosamine(2-) <-> 24 H+ + Stearoyllipoteichoic acid (n=24), linked, N-acetyl-D-glucosamine + 24 UDP  (cytosol)
   Genes: B961_RS04810
   MetaNetX MNXR67456

45. Tetradecanoyl-CoA(myristoyl)-glycerol-3-phosphate O-acyltransferase
   Glycerol 3-phosphate + Tetradecanoyl-CoA (n-C14:0CoA) <-> 1-tetradecanoyl-sn-glycerol 3-phosphate + CoA  (cytosol)
   Genes: B961_RS08030 and B961_RS07235
   MetaNetX MNXR28660

46. anteisoheptadecanoyl-lipoteichoic acid synthesis (n=24), linked, unsubstituted, EC 2.7.8.12
   24 CDPglycerol + Diglucosyl-1,2 dianteisoheptadecanoylglycerol <-> Anteisoheptadecanoyllipoteichoic acid (n=24), linked, unsubstituted + 24 CMP + 24 H+  (cytosol)
   MetaNetX MNXR28750

47. Anteisoheptadecanoyl-lipoteichoic acid synthesis n=24 linked glucose substituted
   Anteisoheptadecanoyllipoteichoic acid (n=24), linked, unsubstituted + 24 UDPglucose <-> Anteisoheptadecanoyllipoteichoic acid (n=24), linked, glucose substituted + 24 H+ + 24 UDP  (cytosol)
   Genes: B961_RS03815 or B961_RS05940 or B961_RS03810
   MetaNetX MNXR80538

48. Anteisoheptadecanoyl-lipoteichoic acid synthesis n=24 unlinked D-alanine substituted
   Anteisoheptadecanoyllipoteichoic acid (n=24), linked, unsubstituted + 24 D-alanine + 24 ATP -> Anteisoheptadecanoyllipoteichoic acid (n=24), linked, D-alanine substituted + 24 AMP + 24 H2O + 24 Diphosphate  (cytosol)
   Genes: B961_RS05420
   MetaNetX MNXR28777

49. anteisoheptadecanoyl-lipoteichoic acid synthesis (n=24), linked, N-acetylglucosamine substituted, EC 2.7.8.-
   Anteisoheptadecanoyllipoteichoic acid (n=24), linked, unsubstituted + 24 UDP-N-acetyl-alpha-D-glucosamine(2-) <-> Anteisoheptadecanoyllipoteichoic acid (n=24), linked, N-acetyl-D-glucosamine + 24 H+ + 24 UDP  (cytosol)
   Genes: B961_RS04810
   MetaNetX MNXR67458

50. Myristoyl-lipoteichoic acid synthesis n=24 linked glucose substituted
   Myristoyllipoteichoic acid (n=24), linked, unsubstituted + 24 UDPglucose <-> 24 H+ + Myristoyllipoteichoic acid (n=24), linked, glucose substituted + 24 UDP  (cytosol)
   Genes: B961_RS03815 or B961_RS05940 or B961_RS03810
   MetaNetX MNXR80535

51. Palmitoyl-lipoteichoic acid synthesis n=24 linked glucose substituted
   Palmitoyllipoteichoic acid (n=24), linked, unsubstituted + 24 UDPglucose <-> 24 H+ + Palmitoyllipoteichoic acid (n=24), linked, glucose substituted + 24 UDP  (cytosol)
   Genes: B961_RS05940 or B961_RS03815 or B961_RS03810
   MetaNetX MNXR80534

52. Anteisopentadecanoyl-lipoteichoic acid synthesis n=24 linked glucose substituted
   Anteisopentadecanoyllipoteichoic acid (n=24), linked, unsubstituted + 24 UDPglucose <-> Anteisopentadecanoyllipoteichoic acid (n=24), linked, glucose substituted + 24 H+ + 24 UDP  (cytosol)
   Genes: B961_RS03810 or B961_RS03815 or B961_RS05940
   MetaNetX MNXR80541

53. Isotetradecanoyl-lipoteichoic acid synthesis n=24 linked glucose substituted
   Isotetradecanoyllipoteichoic acid (n=24), linked, unsubstituted + 24 UDPglucose <-> 24 H+ + Isotetradecanoyllipoteichoic acid (n=24), linked, glucose substituted + 24 UDP  (cytosol)
   Genes: B961_RS03810 or B961_RS03815 or B961_RS05940
   MetaNetX MNXR80539

54. Isopentadecanoyl-lipoteichoic acid synthesis n=24 linked glucose substituted
   Isopentadecanoyllipoteichoic acid (n=24), linked, unsubstituted + 24 UDPglucose <-> 24 H+ + Isopentadecanoyllipoteichoic acid (n=24), linked, glucose substituted + 24 UDP  (cytosol)
   Genes: B961_RS03810 or B961_RS03815 or B961_RS05940
   MetaNetX MNXR80540

55. Isohexadecanoyl-lipoteichoic acid synthesis n=24 linked glucose substituted
   Isohexadecanoyllipoteichoic acid (n=24), linked, unsubstituted + 24 UDPglucose <-> 24 H+ + Isohexadecanoyllipoteichoic acid (n=24), linked, glucose substituted + 24 UDP  (cytosol)
   Genes: B961_RS03810 or B961_RS05940 or B961_RS03815
   MetaNetX MNXR80542

56. Myristoyl-lipoteichoic acid synthesis n=24 unlinked D-alanine substituted
   24 D-alanine + 24 ATP + Myristoyllipoteichoic acid (n=24), linked, unsubstituted -> 24 AMP + 24 H2O + Myristoyllipoteichoic acid (n=24), linked, D-alanine substituted + 24 Diphosphate  (cytosol)
   Genes: B961_RS05420
   MetaNetX MNXR94336

57. Palmitoyl-lipoteichoic acid synthesis n=24 unlinked D-alanine substituted
   24 D-alanine + 24 ATP + Palmitoyllipoteichoic acid (n=24), linked, unsubstituted -> 24 AMP + 24 H2O + Palmitoyllipoteichoic acid (n=24), linked, D-alanine substituted + 24 Diphosphate  (cytosol)
   Genes: B961_RS05420
   MetaNetX MNXR28773

58. Anteisopentadecanoyl-lipoteichoic acid synthesis n=24 unlinked D-alanine substituted
   Anteisopentadecanoyllipoteichoic acid (n=24), linked, unsubstituted + 24 D-alanine + 24 ATP -> Anteisopentadecanoyllipoteichoic acid (n=24), linked, D-alanine substituted + 24 AMP + 24 H2O + 24 Diphosphate  (cytosol)
   Genes: B961_RS05420
   MetaNetX MNXR80543

59. Isotetradecanoyl-lipoteichoic acid synthesis n=24 unlinked D-alanine substituted
   24 D-alanine + 24 ATP + Isotetradecanoyllipoteichoic acid (n=24), linked, unsubstituted -> 24 AMP + 24 H2O + Isotetradecanoyllipoteichoic acid (n=24), linked, D-alanine substituted + 24 Diphosphate  (cytosol)
   Genes: B961_RS05420
   MetaNetX MNXR28778

60. Isopentadecanoyl-lipoteichoic acid synthesis n=24 unlinked D-alanine substituted
   24 D-alanine + 24 ATP + Isopentadecanoyllipoteichoic acid (n=24), linked, unsubstituted -> 24 AMP + 24 H2O + Isopentadecanoyllipoteichoic acid (n=24), linked, D-alanine substituted + 24 Diphosphate  (cytosol)
   Genes: B961_RS05420
   MetaNetX MNXR28779

61. Isohexadecanoyl-lipoteichoic acid synthesis n=24 unlinked D-alanine substituted
   24 D-alanine + 24 ATP + Isohexadecanoyllipoteichoic acid (n=24), linked, unsubstituted -> 24 AMP + 24 H2O + Isohexadecanoyllipoteichoic acid (n=24), linked, D-alanine substituted + 24 Diphosphate  (cytosol)
   Genes: B961_RS05420
   MetaNetX MNXR28781

62. myristoyl-lipoteichoic acid synthesis (n=24), linked, N-acetylglucosamine substituted, EC 2.7.8.-
   Myristoyllipoteichoic acid (n=24), linked, unsubstituted + 24 UDP-N-acetyl-alpha-D-glucosamine(2-) <-> 24 H+ + Myristoyllipoteichoic acid (n=24), linked, N-acetyl-D-glucosamine + 24 UDP  (cytosol)
   Genes: B961_RS04810
   MetaNetX MNXR67455

63. palmitoyl-lipoteichoic acid synthesis (n=24), linked, N-acetylglucosamine substituted, EC 2.7.8.-
   Palmitoyllipoteichoic acid (n=24), linked, unsubstituted + 24 UDP-N-acetyl-alpha-D-glucosamine(2-) <-> 24 H+ + Palmitoyllipoteichoic acid (n=24), linked, N-acetyl-D-glucosamine + 24 UDP  (cytosol)
   Genes: B961_RS04810
   MetaNetX MNXR67454

64. anteisopentadecanoyl-lipoteichoic acid synthesis (n=24), linked, N-acetylglucosamine substituted, EC 2.7.8.-
   Anteisopentadecanoyllipoteichoic acid (n=24), linked, unsubstituted + 24 UDP-N-acetyl-alpha-D-glucosamine(2-) <-> Anteisopentadecanoyllipoteichoic acid (n=24), linked, N-acetyl-D-glucosamine + 24 H+ + 24 UDP  (cytosol)
   Genes: B961_RS04810
   MetaNetX MNXR67461

65. isotetradecanoyl-lipoteichoic acid synthesis (n=24), linked, N-acetylglucosamine substituted, EC 2.7.8.-
   Isotetradecanoyllipoteichoic acid (n=24), linked, unsubstituted + 24 UDP-N-acetyl-alpha-D-glucosamine(2-) <-> 24 H+ + Isotetradecanoyllipoteichoic acid (n=24), linked, N-acetyl-D-glucosamine + 24 UDP  (cytosol)
   Genes: B961_RS04810
   MetaNetX MNXR67459

66. isopentadecanoyl-lipoteichoic acid synthesis (n=24), linked, N-acetylglucosamine substituted, EC 2.7.8.-
   Isopentadecanoyllipoteichoic acid (n=24), linked, unsubstituted + 24 UDP-N-acetyl-alpha-D-glucosamine(2-) <-> 24 H+ + Isopentadecanoyllipoteichoic acid (n=24), linked, N-acetyl-D-glucosamine + 24 UDP  (cytosol)
   Genes: B961_RS04810
   MetaNetX MNXR67460

67. isohexadecanoyl-lipoteichoic acid synthesis (n=24), linked, N-acetylglucosamine substituted, EC 2.7.8.-
   Isohexadecanoyllipoteichoic acid (n=24), linked, unsubstituted + 24 UDP-N-acetyl-alpha-D-glucosamine(2-) <-> 24 H+ + Isohexadecanoyllipoteichoic acid (n=24), linked, N-acetyl-D-glucosamine + 24 UDP  (cytosol)
   Genes: B961_RS04810
   MetaNetX MNXR67462

68. UDP-N-acetylenolpyruvoylglucosamine reductase, EC 1.1.1.158
   H+ + NADPH + UDP-N-acetyl-3-O-(1-carboxyvinyl)-D-glucosamine -> NADP+ + UDP-N-acetylmuramate  (cytosol)
   Genes: B961_RS04765
   MetaNetX MNXR55988

69. UDP-N-acetylmuramoyl-L-alanine synthetase, EC 6.3.2.8
   L-alanine + ATP + UDP-N-acetylmuramate -> ADP + H+ + phosphate + UDP-N-acetylmuramoyl-L-alanine  (cytosol)
   Genes: B961_RS10330
   MetaNetX MNXR55986

70. UDP-N-acetylmuramoyl-L-alanyl-D-glutamate synthetase, EC 6.3.2.9
   ATP + D-Glutamate + UDP-N-acetylmuramoyl-L-alanine -> ADP + H+ + phosphate + UDP-N-acetylmuramoyl-L-alanyl-D-glutamate  (cytosol)
   Genes: B961_RS07005
   MetaNetX MNXR5205

71. UDP-N-acetylmuramoyl-L-alanyl-D-glutamyl-meso-2,6-diaminopimelate synthetase, EC 6.3.2.13
   meso-2,6-Diaminoheptanedioate + ATP + UDP-N-acetylmuramoyl-L-alanyl-D-glutamate -> ADP + H+ + phosphate + UDP-N-acetylmuramoyl-L-alanyl-D-gamma-glutamyl-meso-2,6-diaminopimelate  (cytosol)
   MetaNetX MNXR5186

72. UDP-N-acetylmuramoyl-L-alanyl-D-glutamyl-meso-2,6-diaminopimeloyl-D-alanyl-D-alanine synthetase, EC 6.3.2.15
   D-Alanyl-D-alanine + ATP + UDP-N-acetylmuramoyl-L-alanyl-D-gamma-glutamyl-meso-2,6-diaminopimelate -> ADP + H+ + phosphate + UDP-N-acetylmuramoyl-L-alanyl-D-glutamyl-meso-2,6-diaminopimeloyl-D-alanyl-D-alanine  (cytosol)
   MetaNetX MNXR5251

73. Undecaprenyl diphosphate synthase, EC 2.5.1.31
   Farnesyl diphosphate + 8 Isopentenyl diphosphate -> 8 Diphosphate + Undecaprenyl diphosphate  (cytosol)
   Genes: B961_RS07420
   MetaNetX MNXR55990

74. URFGTT, EC 2.1.1.-
   2-Octaprenyl-6-methoxy-1,4-benzoquinone + S-Adenosyl-L-methionine -> 2-Octaprenyl-3-methyl-6-methoxy-1,4-benzoquinone + S-Adenosyl-L-homocysteine + H+  (cytosol)
   Genes: 1224928.3.1007_13.peg or 1224928.3.2542_13.peg
   MetaNetX MNXR56039